Transport, extracellular in an organism or community that the file does not name
Subsystem of input (galaxyproject/tools-iuc), a genome-scale metabolic model of an organism or community that the file does not name. It holds 13 reactions and 3 genes.
The model file names no subsystems; reactions are grouped by the subsystem or pathway that their identifiers have in BiGG, VMH, KEGG or MetaCyc, so a group may be only a fragment of its pathway.

reaction | equation | compartment | EC | gene rule | PMID
rxn05466_c0: Ammonia transport via diffusion | NH3 [extracellular space] <=> NH3 [cytosol] | several | - | sp_P69681_AMTB_ECOLI | -
rxn05470_c0: glycolate transport via proton symport, reversible | H+ [extracellular space] + Glycolate [extracellular space] <=> H+ [cytosol] + Glycolate [cytosol] | several | - | sp_P33231_LLDP_ECOLI or sp_Q46839_GLCA_ECOLI | -
rxn05602_c0: L-lactate reversible transport via proton symport | H+ [extracellular space] + L-Lactate [extracellular space] <=> H+ [cytosol] + L-Lactate [cytosol] | several | - | sp_P33231_LLDP_ECOLI or sp_Q46839_GLCA_ECOLI | -
rxn08350_c0: D-lactate transport via proton symport (periplasm) | H+ [extracellular space] + D-Lactate [extracellular space] <=> H+ [cytosol] + D-Lactate [cytosol] | several | - | sp_P33231_LLDP_ECOLI or sp_Q46839_GLCA_ECOLI | -
rxn05319_c0: H2Ot5 | H2O [extracellular space] <=> H2O [cytosol] | several | - | - | -
rxn05467_c0: CO2 transporter via diffusion | CO2 [extracellular space] <=> CO2 [cytosol] | several | - | - | -
rxn05468_c0: O2 transport via diffusion | O2 [extracellular space] <=> O2 [cytosol] | several | - | - | -
rxn05667_c0: Urea transport via facilitate diffusion | Urea [extracellular space] <=> Urea [cytosol] | several | - | - | -
rxn08428_c0: ethanol transport via diffusion (extracellular to periplasm) | Ethanol [cytosol] <=> Ethanol [extracellular space] | several | - | - | -
rxn08685_c0: hydrogen peroxide transport via diffusion (external) | H2O2 [cytosol] <=> H2O2 [extracellular space] | several | - | - | -
rxn08689_c0: h2s transport (periplasm) | H+ [cytosol] + H2S [cytosol] <=> H+ [extracellular space] + H2S [extracellular space] | several | - | - | -
rxn10480_c0: CO transporter via diffusion | H+ [extracellular space] + CO [cytosol] <=> H+ [cytosol] + CO [extracellular space] | several | - | - | -
rxn10570_c0: Methanol diffusion | Methanol [extracellular space] <=> Methanol [cytosol] | several | - | - | -

Genes: sp_P69681_AMTB_ECOLI, sp_P33231_LLDP_ECOLI, sp_Q46839_GLCA_ECOLI